One subsystem of Path2Models BMID000000140435, a genome-scale metabolic model of Pseudomonas putida (strain F1 / ATCC 700007): 23 reactions and 40 genes.
The model assigns no subsystems; reactions are grouped by the KEGG pathway of their KEGG reaction, so a group may be only a fragment of its pathway. Arrows are two-way because the pipeline did not curate directions.

1. pyruvate:pyruvate acetaldehydetransferase (decarboxylating), EC 2.2.1.6, 4.1.3.18
   H(+) + 2 pyruvate ⇌ CO(2) + 2-acetyllactate  (intracellular)
   Genes: Pput_1191 or Pput_1484 or Pput_2393 or Pput_4329 or Pput_4543 or Pput_4544 or MetaCyc_GI26_1224_MONOMER or MetaCyc_GI26_2441_MONOMER or MetaCyc_GI26_4631_MONOMER or MetaCyc_GI26_4632_MONOMER
   KEGG R00006, R00226

2. 2,3-Dihydroxy-3-methylbutanoate:NADP+ oxidoreductase (isomerizing), EC 1.1.1.86
   H(+) + 2-acetyllactate + NADPH ⇌ NADP(+) + 2,3-dihydroxy-3-methylbutanoate  (intracellular)
   Genes: Pput_4542 or MetaCyc_GI26_4630_MONOMER
   KEGG R03051, R04439

3. 2,3-Dihydroxy-3-methylbutanoate hydro-lyase, EC 4.2.1.9
   2,3-dihydroxy-3-methylbutanoate ⇌ H2O + 3-methyl-2-oxobutanoate  (intracellular)
   Genes: Pput_5002 or MetaCyc_GI26_5095_MONOMER
   KEGG R01209, R04441

4. L-Valine:2-oxoglutarate aminotransferase, EC 2.6.1.42, 2.6.1.6
   3-methyl-2-oxobutanoate + L-glutamate ⇌ L-valine zwitterion + 2-oxoglutarate  (intracellular)
   Genes: Pput_2264 or Pput_3843 or Pput_4477 or MetaCyc_GI26_2312_MONOMER
   KEGG R01214

5. 5,10-Methylenetetrahydrofolate:3-methyl-2-oxobutanoate hydroxymethyltransferase, EC 2.1.2.11
   (6R)-5,10-methylenetetrahydrofolate + H2O + 3-methyl-2-oxobutanoate ⇌ (6S)-5,6,7,8-tetrahydrofolate + 2-dehydropantoate  (intracellular)
   Genes: Pput_4564 or MetaCyc_GI26_4652_MONOMER
   KEGG R01226

6. (R)-Pantoate:NADP+ 2-oxidoreductase, EC 1.1.1.169
   H(+) + NADPH + 2-dehydropantoate ⇌ NADP(+) + (R)-pantoate  (intracellular)
   Genes: Pput_2695 or Pput_3445 or Pput_4373 or MetaCyc_GI26_2743_MONOMER or MetaCyc_GI26_3497_MONOMER or MetaCyc_GI26_4457_MONOMER
   KEGG R02472

7. 5,6-Dihydrouracil:NADP+ oxidoreductase, EC 1.3.1.1, 1.3.1.2
   H(+) + uracil + NADPH ⇌ NADP(+) + 5,6-dihydrouracil  (intracellular)
   Genes: MetaCyc_GI26_1846_MONOMER
   KEGG R00978

8. 5,6-Dihydrouracil amidohydrolase, EC 3.5.2.2
   H2O + 5,6-dihydrouracil ⇌ H(+) + N-carbamoyl-beta-alaninate  (intracellular)
   Genes: Pput_1802 or MetaCyc_GI26_1848_MONOMER
   KEGG R02269

9. N-Carbamoyl-beta-alanine amidohydrolase, EC 3.5.1.6
   2 H(+) + H2O + N-carbamoyl-beta-alaninate ⇌ CO(2) + beta-alanine zwitterion + NH4(+)  (intracellular)
   KEGG R00905

10. (R)-Pantoate:beta-alanine ligase (AMP-forming), EC 6.3.2.1
   H(+) + diphosphate(3-) + AMP + (R)-pantothenate ⇌ beta-alanine zwitterion + ATP + (R)-pantoate  (intracellular)
   Genes: Pput_4565 or MetaCyc_GI26_4653_MONOMER
   KEGG R02473

11. Pantothenate amidohydrolase, EC 3.5.1.22
   H2O + (R)-pantothenate ⇌ beta-alanine zwitterion + (R)-pantoate  (intracellular)
   Genes: Pput_4565
   KEGG R02474

12. N-[(R)-4'-Phosphopantothenoyl]-L-cysteine carboxy-lyase, EC 4.1.1.36
   H(+) + N-[(R)-4-phosphonatopantothenoyl]-L-cysteinate ⇌ CO(2) + D-pantetheine 4'-phosphate  (intracellular)
   Genes: Pput_5195 or MetaCyc_GI26_5288_MONOMER
   KEGG R03269

13. ATP:pantothenate 4'-phosphotransferase, EC 2.7.1.33, 2.7.1.34
   H(+) + D-pantetheine 4'-phosphate + ADP ⇌ pantetheine + ATP  (intracellular)
   Genes: Pput_0471
   KEGG R02971

14. ATP:pantetheine-4'-phosphate adenylyltransferase, EC 2.7.7.3
   H(+) + ATP + D-pantetheine 4'-phosphate ⇌ diphosphate(3-) + 3'-dephospho-CoA(2-)  (intracellular)
   Genes: Pput_4997 or MetaCyc_GI26_5090_MONOMER
   KEGG R03035

15. ATP:dephospho-CoA 3'-phosphotransferase, EC 2.7.1.24
   H(+) + CoA + ADP ⇌ ATP + 3'-dephospho-CoA(2-)  (intracellular)
   Genes: Pput_0672 or MetaCyc_GI26_695_MONOMER
   KEGG R00130

16. Dephospho-CoA nucleotidohydrolase, EC 3.6.1.9
   H2O + 3'-dephospho-CoA(2-) ⇌ 2 H(+) + AMP + D-pantetheine 4'-phosphate  (intracellular)
   Genes: Pput_4997
   KEGG R03036

17. [Acyl-carrier-protein] 4'-pantetheine-phosphohydrolase, EC 3.1.4.14
   H2O + holo-[acyl-carrier protein] ⇌ apo-[acyl-carrier protein] + D-pantetheine 4'-phosphate  (intracellular)
   KEGG R01623

18. CoA:apo-[acyl-carrier-protein] pantetheinephosphotransferase, EC 2.7.8.-, 2.7.8.7
   CoA + apo-[acyl-carrier protein] ⇌ adenosine 3',5'-bisphosphate + holo-[acyl-carrier protein]  (intracellular)
   Genes: MetaCyc_GI26_1246_MONOMER
   KEGG R01625

19. (R)-4'-Phosphopantothenate:L-cysteine ligase, EC 6.3.2.5
   H(+) + diphosphate(3-) + AMP + N-[(R)-4-phosphonatopantothenoyl]-L-cysteinate ⇌ ATP + (R)-4'-phosphopantothenate + L-cysteine zwitterion  (intracellular)
   Genes: Pput_5195
   KEGG R04230

20. (R)-4'-Phosphopantothenate:L-cysteine ligase, EC 6.3.2.5
   (R)-4'-phosphopantothenate + L-cysteine zwitterion + CTP(3-) ⇌ H(+) + diphosphate(3-) + CMP + N-[(R)-4-phosphonatopantothenoyl]-L-cysteinate  (intracellular)
   Genes: Pput_5195 or MetaCyc_GI26_5288_MONOMER
   KEGG R04231

21. ATP:pantothenate 4'-phosphotransferase, EC 2.7.1.33
   H(+) + N-[(R)-4-phosphonatopantothenoyl]-L-cysteinate + ADP ⇌ ATP + N-[(R)-pantothenoyl]-L-cysteinate  (intracellular)
   Genes: Pput_0471
   KEGG R04391

22. ATP:pantothenate 4'-phosphotransferase, EC 2.7.1.33
   H(+) + (R)-4'-phosphopantothenate + ADP ⇌ ATP + (R)-pantothenate  (intracellular)
   Genes: Pput_0471 or MetaCyc_GI26_483_MONOMER
   KEGG R03018

23. 5,6-Dihydrouracil:NAD+ oxidoreductase, EC 1.3.1.1
   H(+) + NADH(2-) + uracil ⇌ 5,6-dihydrouracil + NAD(+)  (intracellular)
   Genes: MetaCyc_GI26_1846_MONOMER
   KEGG R00977

Subsystem: Pantothenate and CoA biosynthesis